AGORA 1.03 Campylobacter lari RM2100: Heme synthesis
Organism: Campylobacter lari RM2100
8 reactions and 7 genes.

1. Ferrochelatase, Cytosol
   Fe2+ + Protoporphyrin -> 2 H+ + Protoheme  (cytosol)
   Genes: g.726.peg.544

2. glutamate-1-semialdehyde aminotransferase, EC 5.4.3.8
   L-Glutamate 1-semialdehyde <-> 5-Amino-4-oxopentanoate  (cytosol)
   Genes: g.726.peg.1512

3. Porphobilinogen Synthase, EC 4.2.1.24
   2 5-Amino-4-oxopentanoate -> 2 H2O + H+ + Porphobilinogen  (cytosol)
   Genes: g.726.peg.488

4. Hydroxymethylbilane Synthase, EC 2.5.1.61, 4.3.1.8
   H2O + 4 Porphobilinogen -> Hydroxymethylbilane + 4 Ammonium  (cytosol)
   Genes: g.726.peg.1085

5. Uroporphyrinogen-Iii Synthase, EC 4.2.1.75
   Hydroxymethylbilane -> H2O + Uroporphyrinogen III  (cytosol)
   Genes: g.726.peg.141

6. Uroporphyrinogen Decarboxylase (Uroporphyrinogen Iii), EC 4.1.1.37
   4 H+ + Uroporphyrinogen III -> 4 CO2 + Coproporphyrinogen III  (cytosol)
   Genes: g.726.peg.1079

7. Coproporphyrinogen Oxidase (O2 Required), EC 1.3.3.3
   Coproporphyrinogen III + 2 H+ + O2 -> 2 CO2 + 2 H2O + Protoporphyrinogen IX  (cytosol)
   Genes: g.726.peg.1507

8. uroporphyrinogen decarboxylase (uroporphyrinogen I)
   UroporphyrinogenI + 4 H+ -> 4 CO2 + Coproporphyrinogen I  (cytosol)
   Genes: g.726.peg.1079